Transport, mitochondrion to mitochondrial membrane in Yarrowia lipolytica
Subsystem of Genome-scale model of Yarrowia lipolytica W29 (yhong075-sketch/iyali26_gem), a genome-scale metabolic model of Yarrowia lipolytica. It holds 6 reactions.

1. H+ transport, mitochondrion-mitochondrial membrane
   H+_p+1 [mitochondria] ⇌ H+_p+1 [mitochondrial membrane]
   MetaNetX MNXR02

2. glycerol 3-phosphate transport, mitochondrion-mitochondrial membrane
   glycerol 3-phosphate [mitochondria] ⇌ glycerol 3-phosphate [mitochondrial membrane]
   Rhea 34967, 34968; MetaNetX MNXR100308

3. CMP transport, mitochondrion-mitochondrial membrane
   CMP [mitochondria] ⇌ CMP [mitochondrial membrane]
   MetaNetX MNXR190820

4. CTP transport, mitochondrion-mitochondrial membrane
   CTP [mitochondria] ⇌ CTP [mitochondrial membrane]
   Rhea 73651, 73652; MetaNetX MNXR190852

5. phosphate transport, mitochondrion-mitochondrial membrane
   phosphate [mitochondria] ⇌ phosphate [mitochondrial membrane]
   Rhea 32823, 32824; MetaNetX MNXR146072

6. diphosphate transport, mitochondrion-mitochondrial membrane
   diphosphate [mitochondria] ⇌ diphosphate [mitochondrial membrane]
   MetaNetX MNXR103112